Pyruvate metabolism in Latilactobacillus curvatus
Subsystem of Latilactobacillus_curvatus_ELA214059__testmultiplegenomes.RAST.fbamodel (TheMEMOLab/SalmonMicrobialGenomeAtlas_SMGA), a genome-scale metabolic model of Latilactobacillus curvatus. It holds 6 reactions and 7 genes.
The model file names no subsystems; reactions are grouped by the subsystem or pathway that their identifiers have in BiGG, VMH, KEGG or MetaCyc, so a group may be only a fragment of its pathway.

- NAD + D-Lactate <=> NADH + Pyruvate + H+ in the cytosol_0. Lactate NAD plus oxidoreductase (EC 1.1.1.28), encoded by Latilactobacillus_curvatus_ELA214059__testmultiplegenomes.RAST.CDS.1127.
- CoA + Pyruvate => Acetyl-CoA + Formate in the cytosol_0. Acetyl-CoA:formate C-acetyltransferase (EC 2.3.1.54), encoded by Latilactobacillus_curvatus_ELA214059__testmultiplegenomes.RAST.CDS.338.
- O2 + Phosphate + Pyruvate + H+ => CO2 + H2O2 + Acetylphosphate in the cytosol_0. Pyruvate:oxygen 2-oxidoreductase (phosphorylating) (EC 1.2.3.3), encoded by Latilactobacillus_curvatus_ELA214059__testmultiplegenomes.RAST.CDS.540 or Latilactobacillus_curvatus_ELA214059__testmultiplegenomes.RAST.CDS.749.
- H2O + Acetylphosphate => Phosphate + Acetate + H+ in the cytosol_0. Acetyl phosphate phosphohydrolase (EC 3.6.1.7), encoded by Latilactobacillus_curvatus_ELA214059__testmultiplegenomes.RAST.CDS.483.
- NAD + L-Malate => NADH + CO2 + Pyruvate in the cytosol_0. S malate NAD plus oxidoreductase decarboxylating (EC 1.1.1.38, 1.1.1.39), encoded by Latilactobacillus_curvatus_ELA214059__testmultiplegenomes.RAST.CDS.1446.
- (R)-S-Lactoylglutathione <=> GSH + 2-Oxopropanal in the cytosol_0. S Lactoylglutathione methylglyoxal lyase isomerizing (EC 4.4.1.5), encoded by Latilactobacillus_curvatus_ELA214059__testmultiplegenomes.RAST.CDS.827.